D-galactarate, D-glucarate and D-glycerate catabolism in Acinetobacter baylyi ADP1
Subsystem of Acinetobacter sp. ADP1 SEED model (ModelSEED/ProjectNotebooks), a genome-scale metabolic model of Acinetobacter baylyi ADP1. It holds 4 reactions and 4 genes.

reaction | equation | compartment | EC | gene rule | PMID
D-galactarate hydro-lyase | D-Mucic acid -> H2O + 5-Dehydro-4-deoxy-D-glucarate | cytosol | 4.2.1.42 | peg.167 | -
5-Dehydro-4-deoxy-D-glucarate hydro-lyase (decarboxylating) | H+ + 5-Dehydro-4-deoxy-D-glucarate -> H2O + CO2 + 2,5-Dioxopentanoate | cytosol | 4.2.1.41 | peg.102 | -
D-Glucarate hydro-lyase | D-Glucarate -> H2O + 5-Dehydro-4-deoxy-D-glucarate | cytosol | 4.2.1.40 | peg.101 | -
(R)-Glycerate:NAD+ oxidoreductase | NAD + Glycerate <-> NADH + H+ + Tartronate semialdehyde | cytosol | 1.1.1.60 | peg.2788 | -

Genes: peg.167, peg.102, peg.101, peg.2788